One subsystem of Lactobacillus hordei DSM 19519 (Tjmoutinho/Lactobacillus), a genome-scale metabolic model of Liquorilactobacillus hordei DSM 19519: 8 reactions and 6 genes.
The model file names no subsystems; reactions are grouped by the subsystem or pathway that their identifiers have in BiGG, VMH, KEGG or MetaCyc, so a group may be only a fragment of its pathway.

- L-Malate <=> H2O + Fumarate in the cytosol. (S)-malate hydro-lyase (fumarate-forming) (EC 4.2.1.2), encoded by 1423759_._3_._peg_._1867.
- NADP + Isocitrate <=> NADPH + H+ + Oxalosuccinate in the cytosol. Isocitrate:NADP+ oxidoreductase (decarboxylating) (EC 1.1.1.42), encoded by 1423759_._3_._peg_._997.
- H+ + Oxalosuccinate => CO2 + 2-Oxoglutarate in the cytosol. oxalosuccinate carboxy-lyase (2-oxoglutarate-forming) (EC 1.1.1.42, 4.1.1.-), encoded by 1423759_._3_._peg_._997.
- 2-Oxoglutarate + TPP + H+ => CO2 + 3-Carboxy-1-hydroxypropyl-ThPP in the cytosol. 2-Oxoglutarate:Thiamin diphosphate 2-oxidoreductase(decarboxylating (EC 1.2.4.2), encoded by 1423759_._3_._peg_._2300.
- Lipoamide + 3-Carboxy-1-hydroxypropyl-ThPP <=> TPP + S-Succinyldihydrolipoamide in the cytosol. 3-Carboxy-1-hydroxypropyl-ThPP:lipoamde (EC 1.2.4.2), encoded by 1423759_._3_._peg_._2300.
- Isocitrate <=> H2O + cis-Aconitate in the cytosol. isocitrate hydro-lyase (cis-aconitate-forming) (EC 4.2.1.3), encoded by 1423759_._3_._peg_._999.
- Citrate <=> H2O + cis-Aconitate in the cytosol. citrate hydro-lyase (cis-aconitate-forming) (EC 4.2.1.3, 4.2.1.4), encoded by 1423759_._3_._peg_._999.
- H2O + Acetyl-CoA + Oxaloacetate => CoA + H+ + Citrate in the cytosol. acetyl-CoA:oxaloacetate C-acetyltransferase (thioester-hydrolysing) (EC 2.3.3.1, 2.3.3.16, 2.3.3.3), encoded by 1423759_._3_._peg_._998 or 1423759_._3_._peg_._2295.

Genes: 1423759_._3_._peg_._997, 1423759_._3_._peg_._2300, 1423759_._3_._peg_._1867, 1423759_._3_._peg_._999, 1423759_._3_._peg_._998, 1423759_._3_._peg_._2295

Subsystem: Citrate cycle (TCA cycle)